One subsystem of Citrobacter_portucalensis_Metacyc (JunGeng/Microbiota-D3), a genome-scale metabolic model of Citrobacter portucalensis: 3 reactions and 4 genes.

- ATP + 3-methylcrotonoyl-CoA-carboxylase-lysine + biotin -> AMP + BCCP-biotin-L-lysine + diphosphate + H+ in the system. biotin--[acetyl-CoA carboxylase] synthetase;biotin-[acetyl-CoA-carboxylase] ligase (EC 6.3.4.15), encoded by WP_003826969.1.
- acetyl-CoA + a [BCCP dimer]-N6-carboxybiotinyl-L-lysine -> malonyl-CoA + a [BCCP dimer]-N6-biotinyl-L-lysine in the system. acetyl-CoA carboxyltransferase;acetyl-CoA carboxylase;acetyl-CoA carboxytransferase;acetyl/propionyl-coa carboxylase alpha chain;Biotin carboxylase;acetyl CoA carboxytransferase (EC 2.1.3.15), encoded by accA or WP_003834797.1.
- ATP + hydrogencarbonate + a [BCCP dimer]-N6-biotinyl-L-lysine -> ADP + H+ + phosphate + a [BCCP dimer]-N6-carboxybiotinyl-L-lysine in the system. biotin carboxylase;Biotin carboxylase (EC 6.3.4.14), encoded by accC.

Genes: accA, WP_003834797.1, accC, WP_003826969.1

Subsystem: biotin-carboxyl carrier protein assembly